Cardiolipin Biosynthesis CL(22:5(7Z,10Z,13Z,16Z,19Z)/16:0/18:0/18:1(9Z)) (SMP0313587)

Organism: Mus musculus
Category: Metabolite Pathway / Metabolic

Summary
Cardiolipin (CL) is an important component of the inner mitochondrial membrane where it constitutes about 20% of the total lipid composition. It is essential for the optimal function of numerous enzymes that are involved in mitochondrial energy metabolism (Wikipedia). Cardiolipin biosynthesis occurs mainly in the mitochondria, but there also exists an alternative synthesis route for CDP-diacylglycerol that takes place in the endoplasmic reticulum. This second route may supplement this pathway. All membrane-localized enzymes are coloured dark green in the image. First, dihydroxyacetone phosphate (or glycerone phosphate) from glycolysis is used by the cytosolic enzyme glycerol-3-phosphate dehydrogenase [NAD(+)] to synthesize sn-glycerol 3-phosphate. Second, the mitochondrial outer membrane enzyme glycerol-3-phosphate acyltransferase esterifies an acyl-group to the sn-1 position of sn-glycerol 3-phosphate to form 1-acyl-sn-glycerol 3-phosphate (lysophosphatidic acid or LPA). Third, the enzyme 1-acyl-sn-glycerol-3-phosphate acyltransferase converts LPA into phosphatidic acid (PA or 1,2-diacyl-sn-glycerol 3-phosphate) by esterifying an acyl-group to the sn-2 position of the glycerol backbone. PA is then transferred to the inner mitochondrial membrane to continue cardiolipin synthesis. Fourth, magnesium-dependent phosphatidate cytidylyltransferase catalyzes the conversion of PA into CDP-diacylglycerol. Fifth, CDP-diacylglycerol--glycerol-3-phosphate 3-phosphatidyltransferase synthesizes phosphatidylglycerophosphate (PGP). Sixth, phosphatidylglycerophosphatase and protein-tyrosine phosphatase dephosphorylates PGP to form phosphatidylglycerol (PG). Last, cardiolipin synthase catalyzes the synthesis of cardiolipin by transferring a phosphatidyl group from a second CDP-diacylglycerol to PG. It requires a divalent metal cation cofactor.

References
PMID 3027100, PMID 3755721, PMID 3015943, PMID 1721057, PMID 16682971, PMID 16141072